A KEGG organism pathway
Organism: Serratia marcescens SM39 (Prokaryotes > Bacteria > Enterobacteria > Serratia) (part 6 of 10)
Projected from a reference pathway through KEGG orthologs, so not all of it need apply to this organism.

Reaction sequence 87 (genes listed for only part of it)
5. 5-Oxopentanoate <=> Glutarate. 5-Oxopentanoate + NAD+ + H2O <=> Glutarate + NADH + H+ (R02401, EC 1.2.1.20). Catalysed by succinate-semialdehyde dehydrogenase / glutarate-semialdehyde dehydrogenase: SM39_1975, gabD (SM39_2575), SM39_3540, SM39_3762.
6. Glutarate + 2-Oxoglutarate <=> (S)-2-Hydroxyglutarate + Succinate. Reaction R12216. No gene is listed for this step.
7. (S)-2-Hydroxyglutarate <=> 2-Oxoglutarate. (S)-2-Hydroxyglutarate + Quinone <=> 2-Oxoglutarate + Hydroquinone (R12217, EC 1.1.5.13). Catalysed by (S)-2-hydroxyglutarate dehydrogenase: SM39_1436.

Reaction sequence 88 (genes listed for only part of it)
1. AMP <=> IMP. Reaction R00181. No gene is listed for this step.
2. IMP <=> Inosine. IMP + H2O <=> Inosine + Orthophosphate (R01126, EC 3.1.3.5, 3.1.3.-). Catalysed by 5'-nucleotidase: nagD (SM39_0642); 5'/3'-nucleotidase: surE (SM39_0141); 5'-nucleotidase / UDP-sugar diphosphatase: ushA (SM39_0468); GMP/IMP 5'-nucleotidase: SM39_4064.
3. From the substrate of step 1: AMP <=> Adenosine. AMP + H2O <=> Adenosine + Orthophosphate (R00183, EC 3.1.3.5). Catalysed by 5'-nucleotidase: nagD; 5'/3'-nucleotidase: surE; 5'-nucleotidase / UDP-sugar diphosphatase: ushA.
4. Adenosine <=> Inosine. Adenosine + H2O <=> Inosine + Ammonia (R01560, EC 3.5.4.4). Catalysed by adenosine deaminase: add (SM39_1713); purine-nucleoside/S-methyl-5'-thioadenosine phosphorylase / adenosine deaminase: SM39_0185.
5. Inosine <=> Hypoxanthine. Inosine + Orthophosphate <=> Hypoxanthine + alpha-D-Ribose 1-phosphate (R01863, EC 2.4.2.1). Catalysed by purine-nucleoside phosphorylase: xapA (SM39_3690); purine-nucleoside phosphorylase: deoD (SM39_5001); purine-nucleoside/S-methyl-5'-thioadenosine phosphorylase / adenosine deaminase: SM39_0185; purine/pyrimidine-nucleoside phosphorylase: SM39_0350.
6. Hypoxanthine <=> Xanthine. Reaction R01768 or R01769. No gene is listed for this step.
7. Xanthine <=> Urate. Reaction R02103 or R02107. No gene is listed for this step.

Reaction sequence 89 (genes listed for only part of it)
1. L-Glutamate <=> 4-Aminobutanoate. Reaction R00261. No gene is listed for this step.
2. 4-Aminobutanoate <=> Succinate semialdehyde. 4-Aminobutanoate + 2-Oxoglutarate <=> Succinate semialdehyde + L-Glutamate (R01648, EC 2.6.1.19). Catalysed by 4-aminobutyrate aminotransferase: puuE (SM39_3763).
3. Succinate semialdehyde <=> Succinate. Succinate semialdehyde + NAD+ + H2O <=> Succinate + NADH + H+ (R00713, EC 1.2.1.16). Catalysed by succinate-semialdehyde dehydrogenase / glutarate-semialdehyde dehydrogenase: SM39_1975, gabD, SM39_3540, SM39_3762. Alternatively: Succinate semialdehyde + NADP+ + H2O <=> Succinate + NADPH + H+ (R00714, EC 1.2.1.16, 1.2.1.79). Catalysed by succinate-semialdehyde dehydrogenase / glutarate-semialdehyde dehydrogenase: SM39_1975, gabD, SM39_3540, SM39_3762.

Reaction sequence 90 (genes listed for only part of it)
1. Tetrahydrofolate <=> 5,10-Methylenetetrahydrofolate. 5,10-Methylenetetrahydrofolate + Glycine + H2O <=> Tetrahydrofolate + L-Serine (R00945, EC 2.1.2.1). Catalysed by glycine hydroxymethyltransferase: glyA (SM39_3236).
2. 5,10-Methylenetetrahydrofolate <=> 5,10-Methenyltetrahydrofolate. 5,10-Methylenetetrahydrofolate + NADP+ <=> 5,10-Methenyltetrahydrofolate + NADPH (R01220, EC 1.5.1.5). Catalysed by methylenetetrahydrofolate dehydrogenase (NADP+) / methenyltetrahydrofolate cyclohydrolase: folD (SM39_0514).
3. 5,10-Methenyltetrahydrofolate <=> 10-Formyltetrahydrofolate. 5,10-Methenyltetrahydrofolate + H2O <=> 10-Formyltetrahydrofolate + H+ (R01655, EC 3.5.4.9). Catalysed by methylenetetrahydrofolate dehydrogenase (NADP+) / methenyltetrahydrofolate cyclohydrolase: folD.
4. 10-Formyltetrahydrofolate <=> Tetrahydrofolate. Reaction R00943. No gene is listed for this step.

Reaction sequence 91 (genes listed for only part of it)
1. Pyruvate <=> (R)-2-Methylmalate. Reaction R07399. No gene is listed for this step.
2. (R)-2-Methylmalate <=> 2-Methylmaleate. (R)-2-Methylmalate <=> 2-Methylmaleate + H2O (R03896, EC 4.2.1.35). Catalysed by 3-isopropylmalate/(R)-2-methylmalate dehydratase large subunit: leuC; 3-isopropylmalate/(R)-2-methylmalate dehydratase small subunit: leuD.
3. 2-Methylmaleate <=> D-erythro-3-Methylmalate. 2-Methylmaleate + H2O <=> D-erythro-3-Methylmalate (R03898, EC 4.2.1.35). Catalysed by 3-isopropylmalate/(R)-2-methylmalate dehydratase large subunit: leuC; 3-isopropylmalate/(R)-2-methylmalate dehydratase small subunit: leuD.
4. D-erythro-3-Methylmalate <=> 2-Oxobutanoate. 2-Oxobutanoate + CO2 + NADH + H+ <=> D-erythro-3-Methylmalate + NAD+ (R00994, EC 1.1.1.85). Catalysed by 3-isopropylmalate dehydrogenase: leuB.

Reaction sequence 92 (genes listed for only part of it)
1. GMP <=> Guanosine. GMP + H2O <=> Guanosine + Orthophosphate (R01227, EC 3.1.3.5, 3.1.3.-). Catalysed by 5'-nucleotidase: nagD; 5'/3'-nucleotidase: surE; 5'-nucleotidase / UDP-sugar diphosphatase: ushA; GMP/IMP 5'-nucleotidase: SM39_4064.
2. Guanosine <=> Guanine. Guanosine + Orthophosphate <=> Guanine + alpha-D-Ribose 1-phosphate (R02147, EC 2.4.2.1). Catalysed by purine-nucleoside phosphorylase: xapA; purine-nucleoside phosphorylase: deoD; purine-nucleoside/S-methyl-5'-thioadenosine phosphorylase / adenosine deaminase: SM39_0185; purine/pyrimidine-nucleoside phosphorylase: SM39_0350.
3. Guanine <=> Xanthine. Guanine + H2O <=> Xanthine + Ammonia (R01676, EC 3.5.4.3). Catalysed by guanine deaminase: guaD (SM39_1754).
4. Xanthine <=> Urate. Reaction R02103 or R02107. No gene is listed for this step.

Reaction sequence 93 (genes listed for only part of it)
1. Dimethylallyl diphosphate + Isopentenyl diphosphate <=> Geranyl diphosphate. Dimethylallyl diphosphate + Isopentenyl diphosphate <=> Diphosphate + Geranyl diphosphate (R01658, EC 2.5.1.1). Catalysed by farnesyl diphosphate synthase: ispA (SM39_0383).
2. Geranyl diphosphate + Isopentenyl diphosphate <=> trans,trans-Farnesyl diphosphate. Geranyl diphosphate + Isopentenyl diphosphate <=> Diphosphate + trans,trans-Farnesyl diphosphate (R02003, EC 2.5.1.10). Catalysed by farnesyl diphosphate synthase: ispA.
3. trans,trans-Farnesyl diphosphate + Isopentenyl diphosphate <=> Geranylgeranyl diphosphate. Reaction R02061. No gene is listed for this step.

Reaction sequence 94 (genes listed for only part of it)
1. Sedoheptulose 7-phosphate <=> D-glycero-alpha-D-manno-Heptose 7-phosphate (R09769, EC 5.3.1.28). Catalysed by D-sedoheptulose 7-phosphate isomerase: lpcA.
2. D-glycero-alpha-D-manno-Heptose 7-phosphate <=> D-glycero-alpha-D-manno-Heptose 1,7-bisphosphate. Reaction R09770. No gene is listed for this step.
3. D-glycero-alpha-D-manno-Heptose 1,7-bisphosphate <=> D-glycero-alpha-D-manno-Heptose 1-phosphate. D-glycero-alpha-D-manno-Heptose 1,7-bisphosphate + H2O <=> D-glycero-alpha-D-manno-Heptose 1-phosphate + Orthophosphate (R09771, EC 3.1.3.83). Catalysed by D-glycero-D-manno-heptose 1,7-bisphosphate phosphatase: gmhB.
4. D-glycero-alpha-D-manno-Heptose 1-phosphate <=> GDP-D-glycero-alpha-D-manno-heptose. Reaction R09772. No gene is listed for this step.

Further reactions
3-Oxopropanoate <=> 3-Hydroxypropanoate. 3-Hydroxypropanoate + NADP+ <=> 3-Oxopropanoate + NADPH + H+ (R09289, EC 1.1.1.-). Catalysed by 3-hydroxy acid dehydrogenase / malonic semialdehyde reductase: SM39_1749.
3-Hydroxypropionyl-CoA <=> Propenoyl-CoA. 3-Hydroxypropionyl-CoA <=> Propenoyl-CoA + H2O (R03045, EC 4.2.1.17). Catalysed by enoyl-CoA hydratase: paaF; 3-hydroxyacyl-CoA dehydrogenase / enoyl-CoA hydratase / 3-hydroxybutyryl-CoA epimerase: fadJ; 3-hydroxyacyl-CoA dehydrogenase / enoyl-CoA hydratase / 3-hydroxybutyryl-CoA epimerase / enoyl-CoA isomerase: fadB.
Propenoyl-CoA <=> Propanoyl-CoA. Propanoyl-CoA + NADP+ <=> Propenoyl-CoA + NADPH + H+ (R00919, EC 1.3.1.-). Catalysed by acrylyl-CoA reductase (NADPH): SM39_3869.
Acetaldehyde <=> Acetyl-CoA. Acetaldehyde + CoA + NAD+ <=> Acetyl-CoA + NADH + H+ (R00228, EC 1.2.1.10). Catalysed by acetaldehyde dehydrogenase / alcohol dehydrogenase: adhE (SM39_2176).
3-Oxo-OPC8-CoA <=> OPC6-CoA. OPC6-CoA + Acetyl-CoA <=> CoA + 3-Oxo-OPC8-CoA (R07891, EC 2.3.1.16). Catalysed by acetyl-CoA acyltransferase: fadI, fadA.
3-Oxo-OPC6-CoA <=> OPC4-CoA. OPC4-CoA + Acetyl-CoA <=> CoA + 3-Oxo-OPC6-CoA (R07895, EC 2.3.1.16). Catalysed by acetyl-CoA acyltransferase: fadI, fadA.
3-Oxo-OPC4-CoA <=> (+)-7-Isojasmonic acid CoA. (+)-7-Isojasmonic acid CoA + Acetyl-CoA <=> CoA + 3-Oxo-OPC4-CoA (R07899, EC 2.3.1.16). Catalysed by acetyl-CoA acyltransferase: fadI, fadA.
2-Oxoglutarate <=> L-Glutamate. L-Glutamate + NADP+ + H2O <=> 2-Oxoglutarate + Ammonia + NADPH + H+ (R00248, EC 1.4.1.13, 1.4.1.3, 1.4.1.4). Catalysed by glutamate dehydrogenase (NAD(P)+): SM39_1910; glutamate dehydrogenase (NADP+): gdhA (SM39_4163); glutamate synthase (NADPH) large chain: gltB (SM39_3799); glutamate synthase (NADPH) small chain: gltD (SM39_3800).
D-Erythrose 4-phosphate + Glycerone phosphate <=> Sedoheptulose 1,7-bisphosphate. Sedoheptulose 1,7-bisphosphate <=> Glycerone phosphate + D-Erythrose 4-phosphate (R01829, EC 4.1.2.13). Catalysed by fructose-bisphosphate aldolase, class II: fbaA; fructose-bisphosphate aldolase, class I: fbaB.
trans-Anhydromevalonate 5-phosphate <=> Isopentenyl phosphate. trans-Anhydromevalonate 5-phosphate <=> Isopentenyl phosphate + CO2 (R12895, EC 4.1.1.126). Catalysed by flavin prenyltransferase: ubiX.
L-Lysine <=> D-Lysine (R00460, EC 5.1.1.10). Catalysed by amino-acid racemase: SM39_3020.
Delta1-Piperideine-2-carboxylate <=> L-Pipecolate. L-Pipecolate + NADP+ <=> Delta1-Piperideine-2-carboxylate + NADPH + H+ (R02203, EC 1.5.1.21). Catalysed by delta1-piperideine-2-carboxylate reductase: SM39_1303.
2-Oxoadipate <=> (R)-2-Hydroxyglutarate. 2-Oxoadipate + Oxygen <=> (R)-2-Hydroxyglutarate + CO2 (R13011, EC 1.13.11.93). Catalysed by 2-oxoadipate dioxygenase/decarboxylase: SM39_1168.
(R)-2-Hydroxyglutarate <=> 2-Oxoglutarate (R13036, EC 1.1.-.-). Catalysed by (R)-2-hydroxyglutarate dehydrogenase: SM39_1638.
Hydroxypyruvate <=> D-Glycerate. D-Glycerate + NAD+ <=> Hydroxypyruvate + NADH + H+ (R01388, EC 1.1.1.81). Catalysed by glyoxylate/hydroxypyruvate/2-ketogluconate reductase: tkrA (SM39_4428); glyoxylate/hydroxypyruvate reductase: SM39_1404.
D-Glycerate <=> 2-Phospho-D-glycerate. D-Glycerate + ATP <=> 2-Phospho-D-glycerate + ADP (R08572, EC 2.7.1.165). Catalysed by glycerate 2-kinase: SM39_0463, glxK (SM39_0491).
2-Phosphoglycolate <=> Glycolate. 2-Phosphoglycolate + H2O <=> Glycolate + Orthophosphate (R01334, EC 3.1.3.18). Catalysed by phosphoglycolate phosphatase: gph (SM39_4051).
Hydroxypyruvate <=> D-Glycerate. D-Glycerate + NADP+ <=> Hydroxypyruvate + NADPH + H+ (R01392, EC 1.1.1.79, 1.1.1.81). Catalysed by glyoxylate/hydroxypyruvate/2-ketogluconate reductase: tkrA; glyoxylate/hydroxypyruvate reductase: SM39_1404.
Uridine <=> alpha-D-Ribose 1-phosphate. Uridine + Orthophosphate <=> Uracil + alpha-D-Ribose 1-phosphate (R01876, EC 2.4.2.2, 2.4.2.3). Catalysed by uridine phosphorylase: udp (SM39_4263); purine/pyrimidine-nucleoside phosphorylase: SM39_0350.
Xylitol <=> D-Xylulose. Xylitol + NAD+ <=> D-Xylulose + NADH + H+ (R01896, EC 1.1.1.9). Catalysed by D-xylulose reductase: SM39_2158.
D-Xylulose <=> D-Xylulose 5-phosphate. ATP + D-Xylulose <=> ADP + D-Xylulose 5-phosphate (R01639, EC 2.7.1.17). Catalysed by xylulokinase: SM39_2159.
Cob(II)yrinate a,c diamide <=> Adenosyl cobyrinate a,c diamide. 2 ATP + 2 Cob(II)yrinate a,c diamide + [Reduced NADPH---hemoprotein reductase] <=> 2 Triphosphate + 2 Adenosyl cobyrinate a,c diamide + [Oxidized NADPH---hemoprotein reductase] (R12184, EC 2.5.1.17). Catalysed by cob(I)alamin adenosyltransferase: btuR (SM39_2111).
trans-Cinnamate <=> cis-3-(3-Carboxyethenyl)-3,5-cyclohexadiene-1,2-diol. trans-Cinnamate + Oxygen + NADH + H+ <=> cis-3-(3-Carboxyethenyl)-3,5-cyclohexadiene-1,2-diol + NAD+ (R06783, EC 1.14.12.19). Catalysed by 3-phenylpropionate/trans-cinnamate dioxygenase ferredoxin reductase component: SM39_3555.
4-Methylbenzyl alcohol <=> p-Tolualdehyde. 4-Methylbenzyl alcohol + NAD+ <=> p-Tolualdehyde + NADH + H+ (R05282, EC 1.1.1.90). Catalysed by aryl-alcohol dehydrogenase: SM39_0589.
2-Methylbenzyl alcohol <=> 2-Methylbenzaldehyde. 2-Methylbenzyl alcohol + NAD+ <=> 2-Methylbenzaldehyde + NADH + H+ (R05348, EC 1.1.1.90). Catalysed by aryl-alcohol dehydrogenase: SM39_0589.
3-Methylbenzyl alcohol <=> 3-Methylbenzaldehyde. 3-Methylbenzyl alcohol + NAD+ <=> 3-Methylbenzaldehyde + NADH + H+ (R05347, EC 1.1.1.90). Catalysed by aryl-alcohol dehydrogenase: SM39_0589.
3,4-Dihydroxy-L-phenylalanine <=> 4,5-seco-Dopa. 3,4-Dihydroxy-L-phenylalanine + Oxygen <=> 4,5-seco-Dopa (R08836, EC 1.13.11.-). Catalysed by 4,5-DOPA dioxygenase extradiol: SM39_3713.
Coproporphyrin III <=> Fe-coproporphyrin III. Fe-coproporphyrin III + 2 H+ <=> Coproporphyrin III + Fe2+ (R11329, EC 4.99.1.9). Catalysed by protoporphyrin/coproporphyrin ferrochelatase: hemH.
L-Leucine <=> 4-Methyl-2-oxopentanoate. L-Leucine + 2-Oxoglutarate <=> 4-Methyl-2-oxopentanoate + L-Glutamate (R01090, EC 2.6.1.42). Catalysed by branched-chain amino acid aminotransferase: ilvE.
Oxaloacetate <=> L-Aspartate. L-Aspartate + 2-Oxoglutarate <=> Oxaloacetate + L-Glutamate (R00355, EC 2.6.1.1). Catalysed by aspartate aminotransferase: aspC.
Pyruvate <=> L-Alanine. L-Alanine + 2-Oxoglutarate <=> Pyruvate + L-Glutamate (R00258, EC 2.6.1.2). Catalysed by alanine-synthesizing transaminase: SM39_2904.
Glycine <=> 5-Aminolevulinate. Succinyl-CoA + Glycine <=> 5-Aminolevulinate + CoA + CO2 (R00830, EC 2.3.1.37). Catalysed by 5-aminolevulinate synthase: SM39_1297.
N-Acetyl-L-citrulline <=> L-Citrulline. N-Acetyl-L-citrulline + H2O <=> Acetate + L-Citrulline (R09107, EC 3.5.1.16). Catalysed by acetylornithine deacetylase: argE.
Anthraniloyl-CoA <=> 2-Methylquinolin-4-ol. Anthraniloyl-CoA + 2 Malonyl-CoA <=> 2-Methylquinolin-4-ol + 3 CO2 + 3 CoA (R12049, EC 2.3.1.-). Catalysed by acyl carrier protein: acpP (SM39_1377), SM39_2742.
Indoleglycerol phosphate <=> Indole. Indoleglycerol phosphate <=> Indole + D-Glyceraldehyde 3-phosphate (R02340, EC 4.2.1.20). Catalysed by tryptophan synthase alpha chain: trpA; tryptophan synthase beta chain: trpB.
Acetate <=> Acetyl-CoA. ATP + Acetate + CoA <=> AMP + Diphosphate + Acetyl-CoA (R00235, EC 6.2.1.1). Catalysed by acetyl-CoA synthetase: acs (SM39_4658).
5,10-Methylenetetrahydrofolate <=> 5-Methyltetrahydrofolate. 5-Methyltetrahydrofolate + NAD+ <=> 5,10-Methylenetetrahydrofolate + NADH + H+ (R07168, EC 1.5.1.54). Catalysed by methylenetetrahydrofolate reductase (NADH): metF (SM39_4639).
L-4-Hydroxyphenylglycine + L-Arginine + L-Serine <=> Nocardicin G. 5 ATP + 3 L-4-Hydroxyphenylglycine + L-Arginine + L-Serine + H2O <=> 5 AMP + 5 Diphosphate + Nocardicin G + L-4-Hydroxyphenylglycyl-L-arginine (R10880). Catalysed by MbtH protein: SM39_1906, SM39_4669.
Thiamin monophosphate <=> Thiamine. Thiamin monophosphate + H2O <=> Thiamine + Orthophosphate (R02135, EC 3.1.3.1, 3.1.3.100). Catalysed by alkaline phosphatase: phoA, SM39_3714; ribosome biogenesis GTPase / thiamine phosphate phosphatase: rsgA (SM39_4702).
3-Ureidopropionate <=> beta-Alanine. 3-Ureidopropionate + H2O <=> beta-Alanine + CO2 + Ammonia (R00905, EC 3.5.1.6). Catalysed by beta-ureidopropionase / N-carbamoyl-L-amino-acid hydrolase: SM39_1987.
(R)-3-Ureidoisobutyrate <=> (R)-3-Amino-2-methylpropanoate. (R)-3-Ureidoisobutyrate + H2O <=> (R)-3-Amino-2-methylpropanoate + CO2 + Ammonia (R04666, EC 3.5.1.6). Catalysed by beta-ureidopropionase / N-carbamoyl-L-amino-acid hydrolase: SM39_1987.
L-Threonine <=> 2-Oxobutanoate. L-Threonine <=> 2-Oxobutanoate + Ammonia (R00996, EC 4.3.1.19). Catalysed by threonine dehydratase: ilvA (SM39_4197), SM39_4440.
(Gal)1 (GlcNAc)2 (S)1 <=> (Gal)1 (GlcNAc)1 (S)1. G13074 + H2O <=> G01391 + N-Acetyl-D-glucosamine (R07809, EC 3.2.1.52). Catalysed by hexosaminidase: chb (SM39_0650), SM39_4819.
(Gal)1 (GlcNAc)2 (S)2 <=> (Gal)1 (GlcNAc)1 (S)1. G13073 + H2O <=> G01391 + N-Acetyl-D-glucosamine 6-sulfate (R07810, EC 3.2.1.52). Catalysed by hexosaminidase: chb, SM39_4819.
7,8-Dihydroneopterin 3'-triphosphate <=> 6-Pyruvoyltetrahydropterin. 7,8-Dihydroneopterin 3'-triphosphate <=> 6-Pyruvoyltetrahydropterin + Triphosphate (R04286, EC 4.2.3.12). Catalysed by 6-pyruvoyltetrahydropterin/6-carboxytetrahydropterin synthase: sscR.
Ammonia <=> L-Glutamine. ATP + L-Glutamate + Ammonia <=> ADP + Orthophosphate + L-Glutamine (R00253, EC 6.3.1.2). Catalysed by glutamine synthetase: glnA (SM39_4514).
(2R)-3-Sulfolactate <=> 3-Sulfopyruvate. (2R)-3-Sulfolactate + NAD+ <=> 3-Sulfopyruvate + NADH + H+ (R07136, EC 1.1.1.37). Catalysed by malate dehydrogenase: mdh.
L-Aspartate 4-semialdehyde <=> L-2,4-Diaminobutanoate. L-Glutamate + L-Aspartate 4-semialdehyde <=> 2-Oxoglutarate + L-2,4-Diaminobutanoate (R06977, EC 2.6.1.76). Catalysed by diaminobutyrate-2-oxoglutarate transaminase: dat (SM39_1865).
4-Maleylacetoacetate <=> 4-Fumarylacetoacetate (R03181, EC 5.2.1.2). Catalysed by maleylacetoacetate isomerase: mhbI (SM39_2827).
3-Oxopropanoate <=> Acetyl-CoA. 3-Oxopropanoate + CoA + NAD+ <=> Acetyl-CoA + CO2 + NADH + H+ (R00705, EC 1.2.1.18, 1.2.1.27). Catalysed by malonate-semialdehyde dehydrogenase (acetylating) / methylmalonate-semialdehyde dehydrogenase: SM39_4131, SM39_4938.
3-Oxopropanoate <=> Acetyl-CoA. 3-Oxopropanoate + CoA + NADP+ <=> Acetyl-CoA + CO2 + NADPH + H+ (R00706, EC 1.2.1.18). Catalysed by malonate-semialdehyde dehydrogenase (acetylating) / methylmalonate-semialdehyde dehydrogenase: SM39_4131, SM39_4938.
O-Phospho-L-homoserine <=> L-Threonine. O-Phospho-L-homoserine + H2O <=> L-Threonine + Orthophosphate (R01466, EC 4.2.3.1). Catalysed by threonine synthase: thrC (SM39_0004).
Palmitoyl-CoA <=> 3-Dehydrosphinganine. Palmitoyl-CoA + L-Serine <=> 3-Dehydrosphinganine + CoA + CO2 (R01281, EC 2.3.1.50). Catalysed by serine palmitoyltransferase: SM39_2743.
Reduced FMN <=> FMN. Reduced FMN + NAD+ <=> FMN + NADH + H+ (R05705, EC 1.5.1.36, 1.5.1.41). Catalysed by flavin reductase (NADH): hpaC (SM39_4968); NAD(P)H-flavin reductase: fre (SM39_4248); flavin-dependent trigonelline monooxygenase, reductase component: SM39_1852.
Acetoacetate <=> (R)-3-Hydroxybutanoate. (R)-3-Hydroxybutanoate + NAD+ <=> Acetoacetate + NADH + H+ (R01361, EC 1.1.1.30). Catalysed by 3-hydroxybutyrate dehydrogenase: SM39_4923.
1-Dephospho-KDO2-lipid A <=> 1-PEtN-KDO2-lipid A. Phosphatidylethanolamine + 1-Dephospho-KDO2-lipid A <=> Diacylglycerol + 1-PEtN-KDO2-lipid A (R12202, EC 2.7.8.43). Catalysed by lipid A ethanolaminephosphotransferase: SM39_1668.
L-Serine <=> Pyruvate. L-Serine <=> Pyruvate + Ammonia (R00220, EC 4.3.1.17, 4.3.1.19). Catalysed by L-serine dehydratase: sdaB (SM39_1085), sdaA (SM39_2288); threonine dehydratase: ilvA, SM39_4440.
8-Amino-7-(carboxyamino)nonanoate <=> Dethiobiotin. 8-Amino-7-(carboxyamino)nonanoate + ATP <=> Dethiobiotin + ADP + Orthophosphate (R12934, EC 6.3.3.3). Catalysed by dethiobiotin synthetase: bioD, SM39_1737.
Decaprenol phosphate + UDP-N-acetyl-D-glucosamine <=> GlcNAc-pyrophosphoryldecaprenol. UDP-N-acetyl-D-glucosamine + Decaprenol phosphate <=> UMP + GlcNAc-pyrophosphoryldecaprenol (R12075, EC 2.7.8.35). Catalysed by UDP-GlcNAc:undecaprenyl-phosphate/decaprenyl-phosphate GlcNAc-1-phosphate transferase: SM39_2356, wecA (SM39_4339).
S-Adenosyl-L-homocysteine <=> L-Homocysteine. S-Adenosyl-L-homocysteine + H2O <=> Adenosine + L-Homocysteine (R00192, EC 3.13.2.1). Catalysed by adenosylhomocysteinase: SM39_0774.
1D-myo-Inositol 3-phosphate <=> myo-Inositol. 1D-myo-Inositol 3-phosphate + H2O <=> myo-Inositol + Orthophosphate (R01187, EC 3.1.3.25). Catalysed by myo-inositol-1(or 4)-monophosphatase: SM39_1959, suhB (SM39_3231).
6-Phospho-D-gluconate <=> 2-Dehydro-3-deoxy-6-phospho-D-gluconate. 6-Phospho-D-gluconate <=> 2-Dehydro-3-deoxy-6-phospho-D-gluconate + H2O (R02036, EC 4.2.1.12). Catalysed by phosphogluconate dehydratase: edd (SM39_3949).
(S)-Malate <=> Pyruvate + CO2. (S)-Malate + NADP+ <=> Pyruvate + CO2 + NADPH + H+ (R00216, EC 1.1.1.40). Catalysed by malate dehydrogenase (oxaloacetate-decarboxylating)(NADP+): maeB (SM39_3084).
2-Oxo-2,3-dihydrofuran-5-acetate <=> 3-Oxoadipate. 2-Oxo-2,3-dihydrofuran-5-acetate + H2O <=> 3-Oxoadipate (R02991, EC 3.1.1.24). Catalysed by 3-oxoadipate enol-lactonase / 4-carboxymuconolactone decarboxylase: SM39_2609.
sn-Glycerol 3-phosphate <=> 1-Acyl-sn-glycerol 3-phosphate. sn-Glycerol 3-phosphate + Acyl-CoA <=> 1-Acyl-sn-glycerol 3-phosphate + CoA (R00851, EC 2.3.1.15). Catalysed by glycerol-3-phosphate O-acyltransferase: plsB (SM39_3915).
1-Acyl-sn-glycerol 3-phosphate <=> Phosphatidate. Phosphatidate + CoA <=> 1-Acyl-sn-glycerol 3-phosphate + Acyl-CoA (R02241, EC 2.3.1.51). Catalysed by 1-acyl-sn-glycerol-3-phosphate acyltransferase: plsC (SM39_3693).
(S)-1-Pyrroline-5-carboxylate <=> L-Proline. L-Proline + NAD+ <=> (S)-1-Pyrroline-5-carboxylate + NADH + H+ (R01248, EC 1.5.1.2). Catalysed by pyrroline-5-carboxylate reductase: proC.
L-Lysine <=> N6-Hydroxy-L-lysine. L-Lysine + Oxygen + NADPH + H+ <=> N6-Hydroxy-L-lysine + NADP+ + H2O (R00448, EC 1.14.13.59). Catalysed by lysine N6-hydroxylase: SM39_3651, iucD (SM39_4454).
1,6-Anhydro-N-acetyl-beta-muramate <=> N-Acetylmuramic acid 6-phosphate. ATP + 1,6-Anhydro-N-acetyl-beta-muramate + H2O <=> ADP + N-Acetylmuramic acid 6-phosphate (R12755, EC 2.7.1.170). Catalysed by anhydro-N-acetylmuramic acid kinase: anmK (SM39_1680).
Prephenate <=> L-Arogenate. Oxaloacetate + L-Arogenate <=> L-Aspartate + Prephenate (R01731, EC 2.6.1.57). Catalysed by aromatic-amino-acid transaminase: tyrB.
alpha-D-Glucose 6-phosphate <=> D-Glucose 1-phosphate. D-Glucose 1-phosphate <=> alpha-D-Glucose 6-phosphate (R00959, EC 5.4.2.2). Catalysed by phosphoglucomutase: pgm.
Benzyl alcohol <=> Benzaldehyde. Benzyl alcohol + NAD+ <=> Benzaldehyde + NADH + H+ (R01763, EC 1.1.1.90). Catalysed by aryl-alcohol dehydrogenase: SM39_0589.
L-Ornithine <=> D-Ornithine (R00672, EC 5.1.1.10). Catalysed by amino-acid racemase: SM39_3020.
L-Arogenate <=> L-Phenylalanine. L-Arogenate <=> L-Phenylalanine + H2O + CO2 (R00691, EC 4.2.1.51, 4.2.1.91). Catalysed by cyclohexadienyl dehydratase: pheC; chorismate mutase / prephenate dehydratase: pheA.
N-Acetyl-D-glucosamine <=> N-Acetyl-D-glucosamine 6-phosphate. ATP + N-Acetyl-D-glucosamine <=> ADP + N-Acetyl-D-glucosamine 6-phosphate (R01201, EC 2.7.1.59). Catalysed by N-acetylglucosamine kinase: nagK (SM39_1479).
L-Ornithine <=> Putrescine. L-Ornithine <=> Putrescine + CO2 (R00670, EC 4.1.1.17). Catalysed by ornithine decarboxylase: speC (SM39_3636), speF (SM39_4793).
Nitrate <=> Nitrite. Nitrate + Hydroquinone <=> Nitrite + Quinone + H2O (R09497, EC 1.7.5.1). Catalysed by nitrate reductase / nitrite oxidoreductase, alpha subunit: narG; nitrate reductase / nitrite oxidoreductase, beta subunit: narH; nitrate reductase gamma subunit: narI.
UDP-glucuronate <=> UDP-D-galacturonate (R01385, EC 5.1.3.6). Catalysed by UDP-glucuronate 4-epimerase: uge (SM39_2180).
UDP-alpha-D-galactose <=> UDP-alpha-D-galactofuranose (R00505, EC 5.4.99.9). Catalysed by UDP-galactopyranose mutase: SM39_1042.
Hexadecanoic acid <=> Palmitoyl-CoA. ATP + Hexadecanoic acid + CoA <=> AMP + Palmitoyl-CoA + Diphosphate (R01280, EC 6.2.1.3). Catalysed by long-chain-fatty-acid---CoA ligase: SM39_0061, SM39_1911, fadD (SM39_2232).
Ubiquinone + NADH + H+ => Ubiquinol + NAD+. Ubiquinone + NADH + H+ + 4 H+ <=> Ubiquinol + NAD+ + 4 H+ (R11945, EC 7.1.1.2). Catalysed by NADH-quinone oxidoreductase subunit A: nuoA (SM39_2902); NADH-quinone oxidoreductase subunit B: nuoB (SM39_2901); NADH-quinone oxidoreductase subunit E: nuoE (SM39_2899); NADH-quinone oxidoreductase subunit F: nuoF (SM39_2898); NADH-quinone oxidoreductase subunit G: nuoG (SM39_2897); NADH-quinone oxidoreductase subunit H: nuoH (SM39_2896); NADH-quinone oxidoreductase subunit I: nuoI (SM39_2895); NADH-quinone oxidoreductase subunit J: nuoJ (SM39_2894); NADH-quinone oxidoreductase subunit K: nuoK (SM39_2893); NADH-quinone oxidoreductase subunit L: nuoL (SM39_2892); NADH-quinone oxidoreductase subunit M: nuoM (SM39_2891); NADH-quinone oxidoreductase subunit N: nuoN (SM39_2890); NADH-quinone oxidoreductase subunit C/D: nuoC (SM39_2900).
D-Ribose 5-phosphate <=> 5-Phospho-alpha-D-ribose 1-diphosphate. ATP + D-Ribose 5-phosphate <=> AMP + 5-Phospho-alpha-D-ribose 1-diphosphate (R01049, EC 2.7.6.1). Catalysed by ribose-phosphate pyrophosphokinase: prsA (SM39_1463).
2-Oxoadipate <=> Glutaryl-CoA. 2-Oxoadipate + CoA + NAD+ <=> Glutaryl-CoA + CO2 + NADH + H+ (R01933, EC 1.2.1.-). Catalysed by dihydrolipoyl dehydrogenase: lpdA, SM39_4647; 2-oxoglutarate dehydrogenase E2 component (dihydrolipoamide succinyltransferase): sucB.
3-Dehydroshikimate <=> 3,4-Dihydroxybenzoate. 3-Dehydroshikimate <=> 3,4-Dihydroxybenzoate + H2O (R01627, EC 4.2.1.118). Catalysed by 3-dehydroshikimate dehydratase: SM39_2613.
Malonyl-[acyl-carrier protein] + Hexadecanoyl-[acp] <=> 3-Oxostearoyl-[acp]. Hexadecanoyl-[acp] + Malonyl-[acyl-carrier protein] <=> 3-Oxostearoyl-[acp] + Acyl-carrier protein + CO2 (R07762, EC 2.3.1.179, 2.3.1.41). Catalysed by 3-oxoacyl-[acyl-carrier-protein] synthase I: fabB; 3-oxoacyl-[acyl-carrier-protein] synthase II: SM39_1203, fabF.
3-Oxostearoyl-[acp] <=> (3R)-3-Hydroxyoctadecanoyl-[acyl-carrier protein]. 3-Oxostearoyl-[acp] + NADPH + H+ <=> (3R)-3-Hydroxyoctadecanoyl-[acyl-carrier protein] + NADP+ (R07763, EC 1.1.1.100). Catalysed by 3-oxoacyl-[acyl-carrier protein] reductase: fabG, SM39_2504, SM39_3328, SM39_3894, SM39_4376, SM39_4956.
(3R)-3-Hydroxyoctadecanoyl-[acyl-carrier protein] <=> (2E)-Octadecenoyl-[acp]. (3R)-3-Hydroxyoctadecanoyl-[acyl-carrier protein] <=> (2E)-Octadecenoyl-[acp] + H2O (R07764, EC 2.3.1.-, 4.2.1.-). Catalysed by 3-hydroxyacyl-[acyl-carrier-protein] dehydratase: SM39_1831, fabZ.
Octanoic acid <=> [Lipoyl-carrier protein E2]-N6-octanoyl-L-lysine. ATP + Octanoic acid + Lipoyl-carrier protein E2 <=> [Lipoyl-carrier protein E2]-N6-octanoyl-L-lysine + AMP + Diphosphate (R12429, EC 6.3.1.20). Catalysed by lipoate---protein ligase: lplA (SM39_1623).
Retinol <=> Retinal. Retinol + NAD+ <=> Retinal + NADH + H+ (R02124, EC 1.1.1.1). Catalysed by S-(hydroxymethyl)glutathione dehydrogenase / alcohol dehydrogenase: SM39_0991; alcohol dehydrogenase, propanol-preferring: adhP (SM39_1838).
CoA <=> Acyl-carrier protein. CoA + Apo-[acyl-carrier protein] <=> Adenosine 3',5'-bisphosphate + Acyl-carrier protein (R01625, EC 2.7.8.7). Catalysed by holo-[acyl-carrier protein] synthase: acpS (SM39_3263); enterobactin synthetase component D / holo-[acyl-carrier protein] synthase: pswP (SM39_2652).
Acyl-carrier protein <=> Pantetheine 4'-phosphate. Acyl-carrier protein + H2O <=> Pantetheine 4'-phosphate + Apo-[acyl-carrier protein] (R01623, EC 3.1.4.14). Catalysed by acyl carrier protein phosphodiesterase: acpH (SM39_0368).
Pantetheine 4'-phosphate <=> Dephospho-CoA. Dephospho-CoA + H2O <=> Pantetheine 4'-phosphate + AMP (R03036, EC 3.6.1.9). Catalysed by nucleoside triphosphate diphosphatase: mazG (SM39_0108).
Acetoacetyl-CoA <=> Acetoacetate. Succinyl-CoA + Acetoacetate <=> Succinate + Acetoacetyl-CoA (R00410, EC 2.8.3.5). Catalysed by 3-oxoacid CoA-transferase subunit A: SM39_4918; 3-oxoacid CoA-transferase subunit B: SM39_4919.
Acetoacetyl-CoA <=> (S)-3-Hydroxybutanoyl-CoA. (S)-3-Hydroxybutanoyl-CoA + NADP+ <=> Acetoacetyl-CoA + NADPH + H+ (R01976, EC 1.1.1.157). Catalysed by 3-hydroxybutyryl-CoA dehydrogenase: SM39_1299, paaH, SM39_4921.

This pathway is Metabolic pathways - Serratia marcescens SM39.
KEGG pathway smar01100
